One subsystem of 2702.179 (emmamglass/Gardnerella_Pangenome), a genome-scale metabolic model of Gardnerella vaginalis: 4 reactions and 4 genes.
The model file names no subsystems; reactions are grouped by the subsystem or pathway that their identifiers have in BiGG, VMH, KEGG or MetaCyc, so a group may be only a fragment of its pathway.
The model names genes by KEGG entries, such as vei:Veis_0353. These are probably homologs, not this organism's own genes.

- Benzamide + H2O => Benzoate + NH3 in the cytosol. Acylamide aminohydrolase (EC 3.5.1.4), encoded by vei:Veis_0353 or lagg:B0E33_10030.
- Vanillin + H2O + NAD <=> Vanillate + NADH + 2 H+ in the cytosol. vanillin:NAD oxidoreductase (EC 1.2.1.67), encoded by phr:C6569_00880.
- Nitrobenzol + NADPH + H+ <=> Nitrosobenzene + H2O + NADP in the cytosol. nitrosobenzene:NADP+ oxidoreductase (EC 1.7.1.-), encoded by ag:AAK26512.
- NADPH + H+ + Nitrosobenzene <=> N-Hydroxyarylamine + NADP in the cytosol. hydroxylaminobenzene:NADP+ oxidoreductase (EC 1.7.1.-), encoded by ag:AAK26512.

Genes: vei:Veis_0353, lagg:B0E33_10030, phr:C6569_00880, ag:AAK26512

Subsystem: Aminobenzoate degradation